Biosynthesis of cofactors - Clostridium botulinum F 230613
KEGG pathway cbm01240
Organism: Clostridium botulinum F 230613 (Prokaryotes > Bacteria > Clostridia > Clostridium)
Genes are placed on KEGG's reference pathway by orthology. The organism may not use every step.
Class: Pathway map

De novo pyrimidine biosynthesis, glutamine (+ PRPP) => UMP (module M00051, complete in this genome)
1) L-Glutamine => Carbamoyl phosphate. 2 ATP + L-Glutamine + HCO3- + H2O <=> 2 ADP + Orthophosphate + L-Glutamate + Carbamoyl phosphate (R00575, EC 6.3.5.5). Catalysed by carbamoyl-phosphate synthase large subunit: carB (CBF_1819); carbamoyl-phosphate synthase small subunit: carA (CBF_1820).
2) Carbamoyl phosphate => N-Carbamoyl-L-aspartate. Carbamoyl phosphate + L-Aspartate <=> Orthophosphate + N-Carbamoyl-L-aspartate (R01397, EC 2.1.3.2). Catalysed by aspartate carbamoyltransferase catalytic subunit: pyrB (CBF_3373); aspartate carbamoyltransferase regulatory subunit: pyrI (CBF_3372).
3) N-Carbamoyl-L-aspartate => (S)-Dihydroorotate. (S)-Dihydroorotate + H2O <=> N-Carbamoyl-L-aspartate (R01993, EC 3.5.2.3). Catalysed by dihydroorotase: pyrC (CBF_3371).
4) (S)-Dihydroorotate => Orotate. (S)-Dihydroorotate + NAD+ <=> Orotate + H+ + NADH (R01869, EC 1.3.1.14). Catalysed by dihydroorotate dehydrogenase electron transfer subunit: pyrK (CBF_3369); dihydroorotate dehydrogenase (NAD+) catalytic subunit: pyrD (CBF_3368).
5) Orotate + 5-Phospho-alpha-D-ribose 1-diphosphate => Orotidine 5'-phosphate. Orotidine 5'-phosphate + Diphosphate <=> Orotate + 5-Phospho-alpha-D-ribose 1-diphosphate (R01870, EC 2.4.2.10). Catalysed by orotate phosphoribosyltransferase: pyrE (CBF_3367).
6) Orotidine 5'-phosphate => UMP. Orotidine 5'-phosphate <=> UMP + CO2 (R00965, EC 4.1.1.23). Catalysed by orotidine-5'-phosphate decarboxylase: pyrF (CBF_3370).

Coenzyme A biosynthesis, pantothenate => CoA (module M00120, complete in this genome)
1) Pantothenate => D-4'-Phosphopantothenate. ATP + Pantothenate <=> ADP + D-4'-Phosphopantothenate (R03018, EC 2.7.1.33). Catalysed by type III pantothenate kinase: CBF_3706.
2) D-4'-Phosphopantothenate => (R)-4'-Phosphopantothenoyl-L-cysteine. CTP + D-4'-Phosphopantothenate + L-Cysteine <=> CMP + Diphosphate + (R)-4'-Phosphopantothenoyl-L-cysteine (R04231, EC 6.3.2.5). Catalysed by phosphopantothenoylcysteine decarboxylase / phosphopantothenate---cysteine ligase: coaBC (CBF_2564).
3) (R)-4'-Phosphopantothenoyl-L-cysteine => Pantetheine 4'-phosphate. (R)-4'-Phosphopantothenoyl-L-cysteine <=> Pantetheine 4'-phosphate + CO2 (R03269, EC 4.1.1.36). Catalysed by phosphopantothenoylcysteine decarboxylase / phosphopantothenate---cysteine ligase: coaBC.
4) Pantetheine 4'-phosphate => Dephospho-CoA. ATP + Pantetheine 4'-phosphate <=> Diphosphate + Dephospho-CoA (R03035, EC 2.7.7.3). Catalysed by pantetheine-phosphate adenylyltransferase: CBF_2544.
5) Dephospho-CoA => CoA. ATP + Dephospho-CoA <=> ADP + CoA (R00130, EC 2.7.1.24). Catalysed by dephospho-CoA kinase: coaE (CBF_3057).

C1-unit interconversion, prokaryotes (module M00140, complete in this genome)
1) Tetrahydrofolate => 5,10-Methylenetetrahydrofolate. 5,10-Methylenetetrahydrofolate + Glycine + H2O <=> Tetrahydrofolate + L-Serine (R00945, EC 2.1.2.1). Catalysed by glycine hydroxymethyltransferase: glyA (CBF_2650).
2) 5,10-Methylenetetrahydrofolate <=> 5,10-Methenyltetrahydrofolate. 5,10-Methylenetetrahydrofolate + NADP+ <=> 5,10-Methenyltetrahydrofolate + NADPH (R01220, EC 1.5.1.5). Catalysed by methylenetetrahydrofolate dehydrogenase (NADP+) / methenyltetrahydrofolate cyclohydrolase: folD (CBF_1227).
3) 5,10-Methenyltetrahydrofolate <=> 10-Formyltetrahydrofolate. 5,10-Methenyltetrahydrofolate + H2O <=> 10-Formyltetrahydrofolate + H+ (R01655, EC 3.5.4.9). Catalysed by methylenetetrahydrofolate dehydrogenase (NADP+) / methenyltetrahydrofolate cyclohydrolase: folD; methenyltetrahydrofolate cyclohydrolase: fchA (CBF_1226).
4) 10-Formyltetrahydrofolate => Tetrahydrofolate. Tetrahydrofolate + Formate + ATP <=> ADP + Orthophosphate + 10-Formyltetrahydrofolate (R00943, EC 6.3.4.3). Catalysed by formate--tetrahydrofolate ligase: fhs (CBF_3707).

Cobalamin biosynthesis, anaerobic, uroporphyrinogen III => sirohydrochlorin => cobyrinate a,c-diamide (module M00924, partly present)
1) Uroporphyrinogen III => Precorrin 2. Reaction R03194. No gene is listed for this step.
2) Precorrin 2 => Sirohydrochlorin. Precorrin 2 + NAD+ <=> Sirohydrochlorin + NADH + H+ (R03947, EC 1.3.1.76). Catalysed by precorrin-2 dehydrogenase: CBF_0978.
3) Sirohydrochlorin => Cobalt-sirohydrochlorin. Sirohydrochlorin + Cobalt ion <=> Cobalt-sirohydrochlorin + 2 H+ (R05807, EC 4.99.1.3). Catalysed by sirohydrochlorin cobaltochelatase: cbiK (CBF_1011).
4) Cobalt-sirohydrochlorin => Cobalt-factor III. Cobalt-sirohydrochlorin + S-Adenosyl-L-methionine <=> Cobalt-factor III + S-Adenosyl-L-homocysteine (R05808, EC 2.1.1.151). Catalysed by precorrin-2/cobalt-factor-2 C20-methyltransferase: cobI (CBF_1005).
5) Cobalt-factor III => Cobalt-precorrin 4. S-Adenosyl-L-methionine + Cobalt-factor III + Reduced acceptor <=> S-Adenosyl-L-homocysteine + Cobalt-precorrin 4 + Acceptor (R11580, EC 2.1.1.272). Catalysed by precorrin-3B C17-methyltransferase / cobalt-factor III methyltransferase: cobJ (CBF_1008).
6) Cobalt-precorrin 4 => Cobalt-precorrin 5A. Cobalt-precorrin 4 + S-Adenosyl-L-methionine <=> Cobalt-precorrin 5A + S-Adenosyl-L-homocysteine (R05810, EC 2.1.1.271). Catalysed by precorrin-4/cobalt-precorrin-4 C11-methyltransferase: cobM (CBF_1006).
7) Cobalt-precorrin 5A => Cobalt-precorrin 5B. Cobalt-precorrin 5A + H2O <=> Cobalt-precorrin 5B + Acetaldehyde (R07772, EC 3.7.1.12). Catalysed by cobalt-precorrin 5A hydrolase: cbiG (CBF_1007).
8) Cobalt-precorrin 5B => Cobalt-precorrin 6. Cobalt-precorrin 5B + S-Adenosyl-L-methionine <=> Cobalt-precorrin 6 + S-Adenosyl-L-homocysteine (R07773, EC 2.1.1.195). Catalysed by cobalt-precorrin-5B (C1)-methyltransferase: CBF_0994.
9) Cobalt-precorrin 6 => Cobalt-dihydro-precorrin 6. Cobalt-precorrin 6 + NADH + H+ <=> Cobalt-dihydro-precorrin 6 + NAD+ (R05812, EC 1.3.1.106). Catalysed by precorrin-6A/cobalt-precorrin-6A reductase: cobK (CBF_1009).
10) Cobalt-dihydro-precorrin 6 => Cobalt-precorrin 7. Cobalt-dihydro-precorrin 6 + S-Adenosyl-L-methionine <=> Cobalt-precorrin 7 + S-Adenosyl-L-homocysteine + CO2 (R07774, EC 2.1.1.196). Catalysed by cobalt-precorrin-6B (C15)-methyltransferase: cbiT (CBF_0997).
11) Cobalt-precorrin 7 => Cobalt-precorrin 8. Cobalt-precorrin 7 + S-Adenosyl-L-methionine <=> Cobalt-precorrin 8 + S-Adenosyl-L-homocysteine (R07775, EC 2.1.1.289). Catalysed by cobalt-precorrin-7 (C5)-methyltransferase: cbiE (CBF_0995).
12) Cobalt-precorrin 8 => Cobyrinate. Reaction R05814. No gene is listed for this step.
13) Cobyrinate => Cob(II)yrinate a,c diamide. Cobyrinate + 2 L-Glutamine + 2 ATP + 2 H2O <=> Cob(II)yrinate a,c diamide + 2 L-Glutamate + 2 ADP + 2 Orthophosphate (R05815, EC 6.3.5.11). Catalysed by cobyrinic acid a,c-diamide synthase: cobB (CBF_0983).

Riboflavin biosynthesis, plants and bacteria, GTP => riboflavin/FMN/FAD (module M00125, partly present)
1) GTP => 2,5-Diamino-6-(5-phospho-D-ribosylamino)pyrimidin-4(3H)-one. GTP + 4 H2O <=> Formate + 2,5-Diamino-6-(5-phospho-D-ribosylamino)pyrimidin-4(3H)-one + 2 Orthophosphate (R00425, EC 3.5.4.25). Catalysed by 3,4-dihydroxy 2-butanone 4-phosphate synthase / GTP cyclohydrolase II: ribAB (CBF_2911).
2) 2,5-Diamino-6-(5-phospho-D-ribosylamino)pyrimidin-4(3H)-one => 5-Amino-6-(5'-phosphoribosylamino)uracil. 2,5-Diamino-6-(5-phospho-D-ribosylamino)pyrimidin-4(3H)-one + H2O <=> 5-Amino-6-(5'-phosphoribosylamino)uracil + Ammonia (R03459, EC 3.5.4.26). Catalysed by diaminohydroxyphosphoribosylaminopyrimidine deaminase / 5-amino-6-(5-phosphoribosylamino)uracil reductase: ribD (CBF_2913).
3) 5-Amino-6-(5'-phosphoribosylamino)uracil => 5-Amino-6-(5'-phospho-D-ribitylamino)uracil. 5-Amino-6-(5'-phospho-D-ribitylamino)uracil + NADP+ <=> 5-Amino-6-(5'-phosphoribosylamino)uracil + NADPH + H+ (R03458, EC 1.1.1.193). Catalysed by diaminohydroxyphosphoribosylaminopyrimidine deaminase / 5-amino-6-(5-phosphoribosylamino)uracil reductase: ribD.
4) 5-Amino-6-(5'-phospho-D-ribitylamino)uracil => 5-Amino-6-(1-D-ribitylamino)uracil. Reaction R07280. No gene is listed for this step.
5) New starting compound: D-Ribulose 5-phosphate => L-3,4-Dihydroxybutan-2-one 4-phosphate. D-Ribulose 5-phosphate <=> L-3,4-Dihydroxybutan-2-one 4-phosphate + Formate (R07281, EC 4.1.99.12). Catalysed by 3,4-dihydroxy 2-butanone 4-phosphate synthase: ribB (CBF_2967); 3,4-dihydroxy 2-butanone 4-phosphate synthase / GTP cyclohydrolase II: ribAB.
6) 5-Amino-6-(1-D-ribitylamino)uracil + L-3,4-Dihydroxybutan-2-one 4-phosphate => 6,7-Dimethyl-8-(D-ribityl)lumazine. 5-Amino-6-(1-D-ribitylamino)uracil + L-3,4-Dihydroxybutan-2-one 4-phosphate <=> 6,7-Dimethyl-8-(D-ribityl)lumazine + 2 H2O + Orthophosphate (R04457, EC 2.5.1.78). Catalysed by 6,7-dimethyl-8-ribityllumazine synthase: ribH (CBF_2910).
7) 6,7-Dimethyl-8-(D-ribityl)lumazine => Riboflavin. 2 6,7-Dimethyl-8-(D-ribityl)lumazine <=> Riboflavin + 5-Amino-6-(1-D-ribitylamino)uracil (R00066, EC 2.5.1.9). Catalysed by riboflavin synthase: ribE (CBF_2912).
8) Riboflavin => FMN. ATP + Riboflavin <=> ADP + FMN (R00549, EC 2.7.1.26). Catalysed by riboflavin kinase / FMN adenylyltransferase: ribF (CBF_2461).
9) FMN => FAD. ATP + FMN <=> Diphosphate + FAD (R00161, EC 2.7.7.2). Catalysed by riboflavin kinase / FMN adenylyltransferase: ribF.

Cobalamin biosynthesis, cobyrinate a,c-diamide => cobalamin (module M00122, partly present)
1) Cob(II)yrinate a,c diamide => Adenosyl cobyrinate a,c diamide. 2 ATP + 2 Cob(II)yrinate a,c diamide + [Reduced NADPH---hemoprotein reductase] <=> 2 Triphosphate + 2 Adenosyl cobyrinate a,c diamide + [Oxidized NADPH---hemoprotein reductase] (R12184, EC 2.5.1.17). Catalysed by cob(I)alamin adenosyltransferase: cobO (CBF_1013).
2) Adenosyl cobyrinate a,c diamide => Adenosyl cobyrinate hexaamide. Reaction R05225. No gene is listed for this step.
3) Adenosyl cobyrinate hexaamide => Adenosyl cobinamide. ATP + Adenosyl cobyrinate hexaamide + (R)-1-Aminopropan-2-ol <=> ADP + Orthophosphate + Adenosyl cobinamide (R07302, EC 6.3.1.10). Catalysed by adenosylcobinamide-phosphate synthase: CBF_0973.
4) Adenosyl cobinamide => Adenosyl cobinamide phosphate. Adenosyl cobinamide + ATP <=> Adenosyl cobinamide phosphate + ADP (R05221, EC 2.7.1.156). Catalysed by adenosylcobinamide kinase / adenosylcobinamide-phosphate guanylyltransferase: cobU (CBF_0968). Alternatively: Adenosyl cobinamide + GTP <=> Adenosyl cobinamide phosphate + GDP (R06558, EC 2.7.1.156). Catalysed by adenosylcobinamide kinase / adenosylcobinamide-phosphate guanylyltransferase: cobU.
Alternative to steps 3-4: Adenosyl cobyrinate hexaamide => Adenosyl cobinamide phosphate. Adenosyl cobyrinate hexaamide + D-1-Aminopropan-2-ol O-phosphate + ATP <=> Adenosyl cobinamide phosphate + ADP + Orthophosphate (R06529, EC 6.3.1.10). Catalysed by adenosylcobinamide-phosphate synthase: CBF_0973.
5) Adenosyl cobinamide phosphate => Adenosine-GDP-cobinamide. Adenosyl cobinamide phosphate + GTP <=> Adenosine-GDP-cobinamide + Diphosphate (R05222, EC 2.7.7.62). Catalysed by adenosylcobinamide kinase / adenosylcobinamide-phosphate guanylyltransferase: cobU.
6) New starting compound: Dimethylbenzimidazole => N1-(5-Phospho-alpha-D-ribosyl)-5,6-dimethylbenzimidazole. Reaction R04148. No gene is listed for this step.
7) N1-(5-Phospho-alpha-D-ribosyl)-5,6-dimethylbenzimidazole => alpha-Ribazole. N1-(5-Phospho-alpha-D-ribosyl)-5,6-dimethylbenzimidazole + H2O <=> alpha-Ribazole + Orthophosphate (R04594, EC 3.1.3.73). Catalysed by alpha-ribazole phosphatase: cobC (CBF_0871).
8) Adenosine-GDP-cobinamide + alpha-Ribazole => Cobamide coenzyme. Cobamide coenzyme + GMP <=> Adenosine-GDP-cobinamide + alpha-Ribazole (R05223, EC 2.7.8.26). Catalysed by adenosylcobinamide-GDP ribazoletransferase: cobS (CBF_0873).

Pimeloyl-ACP biosynthesis, BioC-BioH pathway, malonyl-ACP => pimeloyl-ACP (module M00572, partly present)
1) Malonyl-[acyl-carrier protein] => Malonyl-[acp] methyl ester. Reaction R09543. No gene is listed for this step.
2) Malonyl-[acp] methyl ester => 3-Ketoglutaryl-[acp] methyl ester. Malonyl-[acp] methyl ester + Malonyl-[acyl-carrier protein] <=> 3-Ketoglutaryl-[acp] methyl ester + CO2 + Acyl-carrier protein (R10115, EC 2.3.1.179). Catalysed by 3-oxoacyl-[acyl-carrier-protein] synthase II: fabF (CBF_3791).
3) 3-Ketoglutaryl-[acp] methyl ester => 3-Hydroxyglutaryl-[acp] methyl ester. 3-Ketoglutaryl-[acp] methyl ester + NADPH + H+ <=> 3-Hydroxyglutaryl-[acp] methyl ester + NADP+ (R10116, EC 1.1.1.100). Catalysed by 3-oxoacyl-[acyl-carrier protein] reductase: fabG-1 (CBF_0550), fabG (CBF_3792).
4) 3-Hydroxyglutaryl-[acp] methyl ester => Enoylglutaryl-[acp] methyl ester. 3-Hydroxyglutaryl-[acp] methyl ester <=> Enoylglutaryl-[acp] methyl ester + H2O (R10117, EC 4.2.1.59). Catalysed by 3-hydroxyacyl-[acyl-carrier-protein] dehydratase: CBF_3789.
5) Enoylglutaryl-[acp] methyl ester => Glutaryl-[acp] methyl ester. Reaction R10118. No gene is listed for this step.
6) Glutaryl-[acp] methyl ester => 3-Ketopimeloyl-[acp] methyl ester. Glutaryl-[acp] methyl ester + Malonyl-[acyl-carrier protein] <=> 3-Ketopimeloyl-[acp] methyl ester + CO2 + Acyl-carrier protein (R10119, EC 2.3.1.179). Catalysed by 3-oxoacyl-[acyl-carrier-protein] synthase II: fabF.
7) 3-Ketopimeloyl-[acp] methyl ester => 3-Hydroxypimeloyl-[acp] methyl ester. 3-Ketopimeloyl-[acp] methyl ester + NADPH + H+ <=> 3-Hydroxypimeloyl-[acp] methyl ester + NADP+ (R10120, EC 1.1.1.100). Catalysed by 3-oxoacyl-[acyl-carrier protein] reductase: fabG-1, fabG.
8) 3-Hydroxypimeloyl-[acp] methyl ester => Enoylpimeloyl-[acp] methyl ester. 3-Hydroxypimeloyl-[acp] methyl ester <=> Enoylpimeloyl-[acp] methyl ester + H2O (R10121, EC 4.2.1.59). Catalysed by 3-hydroxyacyl-[acyl-carrier-protein] dehydratase: CBF_3789.
9) Enoylpimeloyl-[acp] methyl ester => Pimeloyl-[acyl-carrier protein] methyl ester. Reaction R10122. No gene is listed for this step.
10) Pimeloyl-[acyl-carrier protein] methyl ester => Pimeloyl-[acyl-carrier protein]. Reaction R09725. No gene is listed for this step.

Heme biosynthesis, plants and bacteria, glutamate => heme (module M00121, partly present)
1) L-Glutamate => L-Glutamyl-tRNA(Glu). tRNA(Glu) + L-Glutamate + ATP <=> L-Glutamyl-tRNA(Glu) + Diphosphate + AMP (R05578, EC 6.1.1.17, 6.1.1.24). Catalysed by glutamyl-tRNA synthetase: CBF_1155.
2) L-Glutamyl-tRNA(Glu) => (S)-4-Amino-5-oxopentanoate. Reaction R04109. No gene is listed for this step.
3) (S)-4-Amino-5-oxopentanoate => 5-Aminolevulinate. Reaction R02272. No gene is listed for this step.
4) 5-Aminolevulinate => Porphobilinogen. 2 5-Aminolevulinate <=> Porphobilinogen + 2 H2O (R00036, EC 4.2.1.24). Catalysed by porphobilinogen synthase: CBF_0982.
5) Porphobilinogen => Hydroxymethylbilane. 4 Porphobilinogen + H2O <=> Hydroxymethylbilane + 4 Ammonia (R00084, EC 2.5.1.61). Catalysed by hydroxymethylbilane synthase: hemC (CBF_0979).
6) Hydroxymethylbilane => Uroporphyrinogen III. Reaction R03165. No gene is listed for this step.
7) Uroporphyrinogen III => Coproporphyrinogen III. Uroporphyrinogen III <=> Coproporphyrinogen III + 4 CO2 (R03197, EC 4.1.1.37). Catalysed by uroporphyrinogen decarboxylase: CBF_2282.
8) Coproporphyrinogen III => Protoporphyrinogen IX. Reaction R03220 or R06895. No gene is listed for this step.
9) Protoporphyrinogen IX => Protoporphyrin. Protoporphyrinogen IX + 3 Quinone <=> Protoporphyrin + 3 Hydroquinone (R09489, EC 1.3.5.3). Catalysed by menaquinone-dependent protoporphyrinogen oxidase: CBF_1078.
10) Protoporphyrin => Heme. Reaction R00310. No gene is listed for this step.

NAD biosynthesis, aspartate => quinolinate => NAD (module M00115, partly present)
1) L-Aspartate => Iminoaspartate. L-Aspartate + Oxygen <=> Iminoaspartate + Hydrogen peroxide (R00481, EC 1.4.3.16). Catalysed by L-aspartate oxidase: nadB (CBF_1511).
2) Iminoaspartate => Quinolinate. Quinolinate + 2 H2O + Orthophosphate <=> Iminoaspartate + Glycerone phosphate (R04292, EC 2.5.1.72). Catalysed by quinolinate synthase: nadA (CBF_1512).
3) Quinolinate => Nicotinate D-ribonucleotide. Nicotinate D-ribonucleotide + Diphosphate + CO2 <=> Quinolinate + 5-Phospho-alpha-D-ribose 1-diphosphate (R03348, EC 2.4.2.19). Catalysed by nicotinate-nucleotide pyrophosphorylase (carboxylating): nadC (CBF_1510).
4) Nicotinate D-ribonucleotide => Deamino-NAD+. Reaction R03005. No gene is listed for this step.
5) Deamino-NAD+ => NAD+. ATP + Deamino-NAD+ + L-Glutamine + H2O <=> AMP + Diphosphate + NAD+ + L-Glutamate (R00257, EC 6.3.5.1). Catalysed by NAD+ synthase (glutamine-hydrolysing): nadE (CBF_0584).

Pantothenate biosynthesis, valine/L-aspartate => pantothenate (module M00119, partly present)
1) L-Valine <=> 3-Methyl-2-oxobutanoic acid. L-Valine + 2-Oxoglutarate <=> 3-Methyl-2-oxobutanoic acid + L-Glutamate (R01214, EC 2.6.1.42). Catalysed by branched-chain amino acid aminotransferase: CBF_2798.
2) 3-Methyl-2-oxobutanoic acid => 2-Dehydropantoate. Reaction R01226. No gene is listed for this step.
3) 2-Dehydropantoate => (R)-Pantoate. (R)-Pantoate + NADP+ <=> 2-Dehydropantoate + NADPH + H+ (R02472, EC 1.1.1.169). Catalysed by 2-dehydropantoate 2-reductase: CBF_1225.
4) New starting compound: L-Aspartate => beta-Alanine. L-Aspartate <=> beta-Alanine + CO2 (R00489, EC 4.1.1.11). Catalysed by aspartate 1-decarboxylase: CBF_0475.
5) (R)-Pantoate + beta-Alanine => Pantothenate. ATP + (R)-Pantoate + beta-Alanine <=> AMP + Diphosphate + Pantothenate (R02473, EC 6.3.2.1). Catalysed by pantoate--beta-alanine ligase: panC (CBF_0476).

Adenine ribonucleotide biosynthesis, IMP => ADP,ATP (module M00049, partly present)
1) IMP => N6-(1,2-Dicarboxyethyl)-AMP. GTP + IMP + L-Aspartate <=> GDP + Orthophosphate + N6-(1,2-Dicarboxyethyl)-AMP (R01135, EC 6.3.4.4). Catalysed by adenylosuccinate synthase: purA (CBF_3810).
2) N6-(1,2-Dicarboxyethyl)-AMP => AMP. N6-(1,2-Dicarboxyethyl)-AMP <=> Fumarate + AMP (R01083, EC 4.3.2.2). Catalysed by adenylosuccinate lyase: CBF_2441.
3) AMP => ADP. ATP + AMP <=> 2 ADP (R00127, EC 2.7.4.3). Catalysed by adenylate kinase: adk (CBF_3627).
4) ADP => ATP. Reaction R00331. No gene is listed for this step.

Pyrimidine ribonucleotide biosynthesis, UMP => UDP/UTP,CDP/CTP (module M00052, partly present)
1) UMP <=> UDP. ATP + UMP <=> ADP + UDP (R00158, EC 2.7.4.22). Catalysed by uridylate kinase: pyrH (CBF_2479).
2) UDP <=> UTP. Reaction R00156. No gene is listed for this step.
3) UTP => CTP. ATP + UTP + Ammonia <=> ADP + Orthophosphate + CTP (R00571, EC 6.3.4.2). Catalysed by CTP synthase: pyrG (CBF_0160). Alternatively: ATP + UTP + L-Glutamine + H2O <=> ADP + Orthophosphate + CTP + L-Glutamate (R00573, EC 6.3.4.2). Catalysed by CTP synthase: pyrG.
4) CTP <=> CDP. Reaction R00570. No gene is listed for this step.

Thiamine biosynthesis, archaea, AIR (+ NAD+) => TMP/TPP (module M00896, partly present)
1) Glycine + NAD+ => ADP-5-ethyl-4-methylthiazole-2-carboxylate. Reaction R12026. No gene is listed for this step.
2) ADP-5-ethyl-4-methylthiazole-2-carboxylate => 2-(2-Carboxy-4-methylthiazol-5-yl)ethyl phosphate. Reaction R10711. No gene is listed for this step.
3) New starting compound: Aminoimidazole ribotide => 4-Amino-2-methyl-5-(phosphooxymethyl)pyrimidine. Aminoimidazole ribotide + S-Adenosyl-L-methionine <=> 4-Amino-2-methyl-5-(phosphooxymethyl)pyrimidine + 5'-Deoxyadenosine + L-Methionine + Formate + CO (R03472, EC 4.1.99.17). Catalysed by phosphomethylpyrimidine synthase: CBF_2959.
4) 4-Amino-2-methyl-5-(phosphooxymethyl)pyrimidine => 4-Amino-5-hydroxymethyl-2-methylpyrimidine diphosphate. ATP + 4-Amino-2-methyl-5-(phosphooxymethyl)pyrimidine <=> ADP + 4-Amino-5-hydroxymethyl-2-methylpyrimidine diphosphate (R04509, EC 2.7.4.7). Catalysed by hydroxymethylpyrimidine/phosphomethylpyrimidine kinase: thiD-1 (CBF_0504), thiD-2 (CBF_0827).
5) 4-Amino-5-hydroxymethyl-2-methylpyrimidine diphosphate + 2-(2-Carboxy-4-methylthiazol-5-yl)ethyl phosphate => Thiamin monophosphate. 4-Amino-5-hydroxymethyl-2-methylpyrimidine diphosphate + 2-(2-Carboxy-4-methylthiazol-5-yl)ethyl phosphate <=> Thiamin monophosphate + Diphosphate + CO2 (R10712, EC 2.5.1.3). Catalysed by thiamine-phosphate pyrophosphorylase: thiE (CBF_0502).
6) Thiamin monophosphate => Thiamin diphosphate. Reaction R00617. No gene is listed for this step.

Further reactions
Precorrin 2 => Precorrin 3A. S-Adenosyl-L-methionine + Precorrin 2 <=> S-Adenosyl-L-homocysteine + Precorrin 3A + H+ (R03948, EC 2.1.1.130). Catalysed by precorrin-2/cobalt-factor-2 C20-methyltransferase: cobI.
Precorrin 3B => Precorrin 4. S-Adenosyl-L-methionine + Precorrin 3B <=> S-Adenosyl-L-homocysteine + Precorrin 4 (R05180, EC 2.1.1.131). Catalysed by precorrin-3B C17-methyltransferase / cobalt-factor III methyltransferase: cobJ.
Precorrin 4 => Precorrin 5. S-Adenosyl-L-methionine + Precorrin 4 <=> S-Adenosyl-L-homocysteine + Precorrin 5 (R05181, EC 2.1.1.133). Catalysed by precorrin-4/cobalt-precorrin-4 C11-methyltransferase: cobM.
Precorrin 6X => Precorrin 6Y. Precorrin 6Y + NADP+ <=> Precorrin 6X + NADPH + H+ (R05150, EC 1.3.1.54). Catalysed by precorrin-6A/cobalt-precorrin-6A reductase: cobK.
Hydrogenobyrinate => Hydrogenobyrinate a,c diamide. Hydrogenobyrinate + 2 L-Glutamine + 2 ATP + 2 H2O <=> Hydrogenobyrinate a,c diamide + 2 Orthophosphate + 2 L-Glutamate + 2 ADP (R05224, EC 6.3.5.9). Catalysed by cobyrinic acid a,c-diamide synthase: cobB.
L-Tyrosine => Iminoglycine. L-Tyrosine + S-Adenosyl-L-methionine + Reduced acceptor <=> Iminoglycine + 4-Cresol + 5'-Deoxyadenosine + L-Methionine + Acceptor (R10246, EC 4.1.99.19). Catalysed by 2-iminoacetate synthase: CBF_3774.
D-Fructose 6-phosphate => D-Mannose 6-phosphate. D-Mannose 6-phosphate <=> D-Fructose 6-phosphate (R00772, EC 5.3.1.8). Catalysed by mannose-6-phosphate isomerase: manA (CBF_0458).
7,8-Dihydroneopterin => 6-(Hydroxymethyl)-7,8-dihydropterin. 7,8-Dihydroneopterin <=> Glycolaldehyde + 6-(Hydroxymethyl)-7,8-dihydropterin (R03504, EC 4.1.2.25). Catalysed by dihydroneopterin aldolase / 2-amino-4-hydroxy-6-hydroxymethyldihydropteridine diphosphokinase: folK (CBF_0883).
6-(Hydroxymethyl)-7,8-dihydropterin => Dihydropteroate. 6-(Hydroxymethyl)-7,8-dihydropterin + 4-Aminobenzoate <=> Dihydropteroate + H2O (R03066, EC 2.5.1.15). Catalysed by dihydropteroate synthase: folP (CBF_0881).
6-Hydroxymethyl-7,8-dihydropterin diphosphate => Dihydropteroate. 6-Hydroxymethyl-7,8-dihydropterin diphosphate + 4-Aminobenzoate <=> Diphosphate + Dihydropteroate (R03067, EC 2.5.1.15). Catalysed by dihydropteroate synthase: folP.
Dihydropteroate => Dihydrofolate. ATP + Dihydropteroate + L-Glutamate <=> ADP + Orthophosphate + Dihydrofolate (R02237, EC 6.3.2.12, 6.3.2.17). Catalysed by dihydrofolate synthase / folylpolyglutamate synthase: CBF_3216.
D-Glucose 1-phosphate => UDP-glucose. UTP + D-Glucose 1-phosphate <=> Diphosphate + UDP-glucose (R00289, EC 2.7.7.9). Catalysed by UTP--glucose-1-phosphate uridylyltransferase: galU (CBF_3161).
Thiamine => Thiamin diphosphate. ATP + Thiamine <=> AMP + Thiamin diphosphate (R00619, EC 2.7.6.2). Catalysed by thiamine pyrophosphokinase: CBF_2552.
7,8-Diaminononanoate => Dethiobiotin. ATP + 7,8-Diaminononanoate + CO2 <=> ADP + Orthophosphate + Dethiobiotin (R03182, EC 6.3.3.3). Catalysed by dethiobiotin synthetase: bioD (CBF_2297).
Dethiobiotin => Biotin. Dethiobiotin + Sulfur donor + 2 S-Adenosyl-L-methionine + 2 e- + 2 H+ <=> Biotin + 2 L-Methionine + 2 5'-Deoxyadenosine (R01078, EC 2.8.1.6). Catalysed by biotin synthase: bioB (CBF_2298), CBF_3773.
(2R)-O-Phospho-3-sulfolactate => (2R)-3-Sulfolactate. (2R)-O-Phospho-3-sulfolactate + H2O <=> (2R)-3-Sulfolactate + Orthophosphate (R05789, EC 3.1.3.71). Catalysed by 2-phosphosulfolactate phosphatase: CBF_3741.
(8S)-3',8-Cyclo-7,8-dihydroguanosine 5'-triphosphate => Precursor Z. (8S)-3',8-Cyclo-7,8-dihydroguanosine 5'-triphosphate + H2O <=> Precursor Z + Diphosphate (R11372, EC 4.6.1.17). Catalysed by cyclic pyranopterin monophosphate synthase: CBF_1990.
Molybdopterin => Adenylated molybdopterin. ATP + Molybdopterin <=> Diphosphate + Adenylated molybdopterin (R09726, EC 2.7.7.75). Catalysed by molybdopterin adenylyltransferase: mog (CBF_1995).
Adenylated molybdopterin => Molybdoenzyme molybdenum cofactor. Adenylated molybdopterin + Molybdate <=> Molybdoenzyme molybdenum cofactor + AMP + H2O (R09735, EC 2.10.1.1). Catalysed by molybdopterin molybdotransferase: CBF_1993, CBF_1994.
3-Aminopropanal => beta-Alanine. 3-Aminopropanal + NAD+ + H2O <=> beta-Alanine + NADH + H+ (R00904, EC 1.2.1.3). Catalysed by aldehyde dehydrogenase (NAD+): CBF_1160.
8-Amino-7-(carboxyamino)nonanoate => Dethiobiotin. 8-Amino-7-(carboxyamino)nonanoate + ATP <=> Dethiobiotin + ADP + Orthophosphate (R12934, EC 6.3.3.3). Catalysed by dethiobiotin synthetase: bioD.
D-Ribose 5-phosphate + D-Glyceraldehyde 3-phosphate + L-Glutamine => Pyridoxal phosphate. D-Ribose 5-phosphate + D-Glyceraldehyde 3-phosphate + L-Glutamine <=> Pyridoxal phosphate + L-Glutamate + 3 H2O + Orthophosphate (R10089, EC 4.3.3.6). Catalysed by pyridoxal 5'-phosphate synthase pdxS subunit: CBF_2842.
GTP => 7,8-Dihydroneopterin 3'-triphosphate. GTP + H2O <=> 7,8-Dihydroneopterin 3'-triphosphate + Formate (R00424, EC 3.5.4.16). Catalysed by GTP cyclohydrolase IA: CBF_1619.
7,8-Dihydroneopterin 3'-triphosphate => 6-Pyruvoyltetrahydropterin. 7,8-Dihydroneopterin 3'-triphosphate <=> 6-Pyruvoyltetrahydropterin + Triphosphate (R04286, EC 4.2.3.12). Catalysed by 6-pyruvoyltetrahydropterin/6-carboxytetrahydropterin synthase: queD (CBF_0880), CBF_1617.
4-Methyl-5-(2-phosphooxyethyl)thiazole + 4-Amino-5-hydroxymethyl-2-methylpyrimidine diphosphate => Thiamin monophosphate. 4-Amino-5-hydroxymethyl-2-methylpyrimidine diphosphate + 4-Methyl-5-(2-phosphooxyethyl)thiazole <=> Diphosphate + Thiamin monophosphate (R03223, EC 2.5.1.3). Catalysed by thiamine-phosphate pyrophosphorylase: thiE.
6-Hydroxymethyl-7,8-dihydropterin diphosphate => N-[(7,8-Dihydropterin-6-yl)methyl]-4-(beta-D-ribofuranosyl)aniline 5'-phosphate. 6-Hydroxymethyl-7,8-dihydropterin diphosphate + 4-(beta-D-Ribofuranosyl)aniline 5'-phosphate <=> N-[(7,8-Dihydropterin-6-yl)methyl]-4-(beta-D-ribofuranosyl)aniline 5'-phosphate + Diphosphate (R10339, EC 2.5.1.105). Catalysed by 7,8-dihydropterin-6-yl-methyl-4-(beta-D-ribofuranosyl)aminobenzene 5'-phosphate synthase: CBF_0570, CBF_1126, CBF_2332.
Tetrahydrofolate <=> THF-L-glutamate. ATP + Tetrahydrofolate + L-Glutamate <=> ADP + Orthophosphate + THF-L-glutamate (R00942, EC 6.3.2.17). Catalysed by dihydrofolate synthase / folylpolyglutamate synthase: CBF_3216.
4-Amino-5-hydroxymethyl-2-methylpyrimidine => 4-Amino-2-methyl-5-(phosphooxymethyl)pyrimidine. ATP + 4-Amino-5-hydroxymethyl-2-methylpyrimidine <=> ADP + 4-Amino-2-methyl-5-(phosphooxymethyl)pyrimidine (R03471, EC 2.7.1.49). Catalysed by hydroxymethylpyrimidine/phosphomethylpyrimidine kinase: thiD-1, thiD-2.
5-(2-Hydroxyethyl)-4-methylthiazole => 4-Methyl-5-(2-phosphooxyethyl)thiazole. ATP + 5-(2-Hydroxyethyl)-4-methylthiazole <=> ADP + 4-Methyl-5-(2-phosphooxyethyl)thiazole (R04448, EC 2.7.1.50). Catalysed by hydroxyethylthiazole kinase: thiM-1 (CBF_0503), thiM-2 (CBF_2292).
Enzyme N6-(dihydrolipoyl)lysine <=> Enzyme N6-(lipoyl)lysine. Enzyme N6-(dihydrolipoyl)lysine + NAD+ <=> Enzyme N6-(lipoyl)lysine + NADH + H+ (R07618, EC 1.8.1.4). Catalysed by dihydrolipoyl dehydrogenase: lpdA (CBF_0736), acoL (CBF_1693).
Pyridoxal <=> Pyridoxal phosphate. ATP + Pyridoxal <=> ADP + Pyridoxal phosphate (R00174, EC 2.7.1.35). Catalysed by pyridoxine kinase: CBF_1462.
L-Methionine => S-Adenosyl-L-methionine. Orthophosphate + Diphosphate + S-Adenosyl-L-methionine <=> ATP + L-Methionine + H2O (R00177, EC 2.5.1.6). Catalysed by S-adenosylmethionine synthetase: metK (CBF_0200).
Nicotinamide => Nicotinate. Nicotinamide + H2O <=> Nicotinate + Ammonia (R01268, EC 3.5.1.19). Catalysed by nicotinamidase/pyrazinamidase: CBF_1192.
Nicotinate => Nicotinate D-ribonucleotide. Nicotinate D-ribonucleotide + Diphosphate + ADP + Orthophosphate <=> Nicotinate + 5-Phospho-alpha-D-ribose 1-diphosphate + ATP + H2O + H+ (R01724, EC 6.3.4.21). Catalysed by nicotinate phosphoribosyltransferase: CBF_1485.
Cob(I)alamin => Cobamide coenzyme. ATP + Cob(I)alamin <=> Triphosphate + Cobamide coenzyme (R01492, EC 2.5.1.17). Catalysed by cob(I)alamin adenosyltransferase: cobO.
Pyridoxine <=> Pyridoxine phosphate. ATP + Pyridoxine <=> ADP + Pyridoxine phosphate (R01909, EC 2.7.1.35). Catalysed by pyridoxine kinase: CBF_1462.
L-Cysteine => [Enzyme]-S-sulfanylcysteine. [Enzyme]-cysteine + L-Cysteine <=> [Enzyme]-S-sulfanylcysteine + L-Alanine (R07460, EC 2.8.1.7). Catalysed by cysteine desulfurase: iscS-1 (CBF_1237), iscS-2 (CBF_2623).
THF-polyglutamate <=> THF-polyglutamate. ATP + THF-polyglutamate(n) + L-Glutamate <=> ADP + Orthophosphate + THF-polyglutamate(n+1) (R04241, EC 6.3.2.17). Catalysed by dihydrofolate synthase / folylpolyglutamate synthase: CBF_3216.

Modules complete in this genome
De novo pyrimidine biosynthesis, glutamine (+ PRPP) => UMP (M00051)
C1-unit interconversion, prokaryotes (M00140)
Coenzyme A biosynthesis, pantothenate => CoA (M00120)
